AGORA2 Acinetobacter baumannii AB5256: Glycerophospholipid metabolism (part 2 of 2)
Organism: Acinetobacter baumannii AB5256
182 reactions and 24 genes.

- CTP + H+ + 1,2-diisotetradecanoyl-sn-glycerol 3-phosphate (12-methyl-tridecanoyl, iso-C14) => CDP-1,2-diisotetradecanoylglycerol (12-methyl-tridecanoyl, iso-C14) + Diphosphate in the cytosol. isotetradecanoyl-phosphatidate cytidylyltransferase (EC 2.7.7.41), encoded by H022_RS0115075.
- CDP-1,2-diisotetradecanoylglycerol (12-methyl-tridecanoyl, iso-C14) + Glycerol 3-phosphate => CMP + H+ + Phosphatidylglycerophosphate (12-methyltridecanoyl, iso-C14) in the cytosol. isotetradecanoyl-CDPdiacylglycerolsn-glycerol-3-phosphate 3-phosphatidyltransferase (EC 2.7.8.5), encoded by H022_RS0106695.
- H2O + Phosphatidylglycerophosphate (12-methyltridecanoyl, iso-C14) => Phosphatidylglycerol (12-methyltridecanoyl, iso-C14) + phosphate in the cytosol. isotetradecanoyl-Phosphatidylglycerophosphate phosphohydrolase (EC 3.1.3.27), encoded by H022_RS0102550.
- CDP-1,2-diisotetradecanoylglycerol (12-methyl-tridecanoyl, iso-C14) + L-serine => CMP + H+ + Phosphatidylserine (12-methyl-tridecanoyl, iso-C14) in the cytosol. isotetradecanoyl-CDPdiacylglycerol-serine O-phosphatidyltransferase (EC 2.7.8.8), encoded by H022_RS0100560.
- H+ + Phosphatidylserine (12-methyl-tridecanoyl, iso-C14) => CO2 + Phosphatidylethanolamine (12-methyl-tridecanoyl, iso-C14) in the cytosol. isotetradecanoyl-phosphatidylserine decarboxylase (EC 4.1.1.65), encoded by H022_RS0102490.
- Glycerol 3-phosphate + H+ + fa3coa,Iso-C15:0 CoA Isopentadecanoyl-CoA => 1-isopentadecanoyl-sn-glycerol 3-phosphate (13-methyl-tetradecanoyl, iso-C15) + CoA in the cytosol. isopentadecanoyl-glycerol-3-phosphate O-acyltransferase (EC 2.3.1.15), encoded by H022_RS0100950.
- 1-isopentadecanoyl-sn-glycerol 3-phosphate (13-methyl-tetradecanoyl, iso-C15) + fa3coa,Iso-C15:0 CoA Isopentadecanoyl-CoA => CoA + H+ + 1,2-diisopentadecanoyl-sn-glycerol 3-phosphate (13-methyl-tetradecanoyl, iso-C15) in the cytosol. isopentadecanoyl-1-acylglycerol-3-phosphate O-acyltransferase (EC 2.3.1.51), encoded by H022_RS0103820 or H022_RS0100410.
- CTP + H+ + 1,2-diisopentadecanoyl-sn-glycerol 3-phosphate (13-methyl-tetradecanoyl, iso-C15) => CDP-1,2-diisopentadecanoylglycerol (13-methyl-tetradecanoyl, iso-C15) + Diphosphate in the cytosol. isopentadecanoyl-phosphatidate cytidylyltransferase (EC 2.7.7.41), encoded by H022_RS0115075.
- CDP-1,2-diisopentadecanoylglycerol (13-methyl-tetradecanoyl, iso-C15) + Glycerol 3-phosphate => CMP + H+ + Phosphatidylglycerophosphate (13-methyltetradecanoyl, iso-C15) in the cytosol. isopentadecanoyl-CDPdiacylglycerolsn-glycerol-3-phosphate 3-phosphatidyltransferase (EC 2.7.8.5), encoded by H022_RS0106695.
- H2O + Phosphatidylglycerophosphate (13-methyltetradecanoyl, iso-C15) => Phosphatidylglycerol (13-methyltetradecanoyl, iso-C15) + phosphate in the cytosol. isopentadecanoyl-Phosphatidylglycerophosphate phosphohydrolase (EC 3.1.3.27), encoded by H022_RS0102550.
- CDP-1,2-diisopentadecanoylglycerol (13-methyl-tetradecanoyl, iso-C15) + L-serine => CMP + H+ + Phosphatidylserine (13-methyl-tetradecanoyl, iso-C15) in the cytosol. isopentadecanoyl-CDPdiacylglycerol-serine O-phosphatidyltransferase (EC 2.7.8.8), encoded by H022_RS0100560.
- H+ + Phosphatidylserine (13-methyl-tetradecanoyl, iso-C15) => CO2 + Phosphatidylethanolamine (13-methyl-tetradecanoyl, iso-C15) in the cytosol. isopentadecanoyl-phosphatidylserine decarboxylase (EC 4.1.1.65), encoded by H022_RS0102490.
- Glycerol 3-phosphate + H+ + fa6coa,Iso-C16:0 CoA Isohexadecanoyl-CoA => 1-isohexadecanoyl-sn-glycerol 3-phosphate (14-methyl-pentadecanoyl, iso-C16) + CoA in the cytosol. isohexadecanoyl-glycerol-3-phosphate O-acyltransferase (EC 2.3.1.15), encoded by H022_RS0100950.
- 1-isohexadecanoyl-sn-glycerol 3-phosphate (14-methyl-pentadecanoyl, iso-C16) + fa6coa,Iso-C16:0 CoA Isohexadecanoyl-CoA => CoA + H+ + 1,2-diisohexadecanoyl-sn-glycerol 3-phosphate (14-methyl-pentadecanoyl, iso-C16) in the cytosol. isohexadecanoyl-1-acylglycerol-3-phosphate O-acyltransferase (EC 2.3.1.51), encoded by H022_RS0100410 or H022_RS0103820.
- CTP + H+ + 1,2-diisohexadecanoyl-sn-glycerol 3-phosphate (14-methyl-pentadecanoyl, iso-C16) => CDP-1,2-diisohexadecanoylglycerol (14-methyl-pentadecanoyl, iso-C16) + Diphosphate in the cytosol. isohexadecanoyl-phosphatidate cytidylyltransferase (EC 2.7.7.41), encoded by H022_RS0115075.
- CDP-1,2-diisohexadecanoylglycerol (14-methyl-pentadecanoyl, iso-C16) + Glycerol 3-phosphate => CMP + H+ + Phosphatidylglycerophosphate (14-methylpentadecanoyl, iso-C16) in the cytosol. isohexadecanoyl-CDPdiacylglycerolsn-glycerol-3-phosphate 3-phosphatidyltransferase (EC 2.7.8.5), encoded by H022_RS0106695.
- H2O + Phosphatidylglycerophosphate (14-methylpentadecanoyl, iso-C16) => Phosphatidylglycerol (14-methylpentadecanoyl, iso-C16) + phosphate in the cytosol. isohexadecanoyl-Phosphatidylglycerophosphate phosphohydrolase (EC 3.1.3.27), encoded by H022_RS0102550.
- CDP-1,2-diisohexadecanoylglycerol (14-methyl-pentadecanoyl, iso-C16) + L-serine => CMP + H+ + Phosphatidylserine (14-methyl-pentadecanoyl, iso-C16) in the cytosol. isohexadecanoyl-CDPdiacylglycerol-serine O-phosphatidyltransferase (EC 2.7.8.8), encoded by H022_RS0100560.
- H+ + Phosphatidylserine (14-methyl-pentadecanoyl, iso-C16) => CO2 + Phosphatidylethanolamine (14-methyl-pentadecanoyl, iso-C16) in the cytosol. isohexadecanoyl-phosphatidylserine decarboxylase (EC 4.1.1.65), encoded by H022_RS0102490.
- Glycerol 3-phosphate + fa11coa, Iso-C17:0 CoA Isoheptadecanoyl-CoA => 1-isoheptadecanoyl-sn-glycerol 3-phosphate (15-methyl-hexadecanoyl, iso-C17) + CoA in the cytosol. isoheptadecanoyl-glycerol-3-phosphate O-acyltransferase (EC 2.3.1.15), encoded by H022_RS0100950.
- 1-isoheptadecanoyl-sn-glycerol 3-phosphate (15-methyl-hexadecanoyl, iso-C17) + fa11coa, Iso-C17:0 CoA Isoheptadecanoyl-CoA => CoA + 1,2-diisoheptadecanoyl-sn-glycerol 3-phosphate (15-methyl-hexadecanoyl, iso-C17) in the cytosol. isoheptadecanoyl-1-acylglycerol-3-phosphate O-acyltransferase (EC 2.3.1.51), encoded by H022_RS0100410 or H022_RS0103820.
- CTP + H+ + 1,2-diisoheptadecanoyl-sn-glycerol 3-phosphate (15-methyl-hexadecanoyl, iso-C17) => CDP-1,2-diisoheptadecanoylglycerol (15-methyl-hexadecanoyl, iso-C17) + Diphosphate in the cytosol. isoheptadecanoyl-phosphatidate cytidylyltransferase (EC 2.7.7.41), encoded by H022_RS0115075.
- CDP-1,2-diisoheptadecanoylglycerol (15-methyl-hexadecanoyl, iso-C17) + Glycerol 3-phosphate => CMP + H+ + Phosphatidylglycerophosphate (15-methyl-hexadecanoyl, iso-C17) in the cytosol. isoheptadecanoyl-CDPdiacylglycerolsn-glycerol-3-phosphate 3-phosphatidyltransferase (EC 2.7.8.5), encoded by H022_RS0106695.
- H2O + Phosphatidylglycerophosphate (15-methyl-hexadecanoyl, iso-C17) => Phosphatidylglycerol (15-methyl-hexadecanoyl, iso-C17) + phosphate in the cytosol. isoheptadecanoyl-Phosphatidylglycerophosphate phosphohydrolase (EC 3.1.3.27), encoded by H022_RS0102550.
- CDP-1,2-diisoheptadecanoylglycerol (15-methyl-hexadecanoyl, iso-C17) + L-serine => CMP + H+ + Phosphatidylserine (15-methyl-hexadecanoyl, iso-C17) in the cytosol. isoheptadecanoyl-CDPdiacylglycerol-serine O-phosphatidyltransferase (EC 2.7.8.8), encoded by H022_RS0100560.
- H+ + Phosphatidylserine (15-methyl-hexadecanoyl, iso-C17) => CO2 + Phosphatidylethanolamine (15-methyl-hexadecanoyl, iso-C17) in the cytosol. isoheptadecanoyl-phosphatidylserine decarboxylase (EC 4.1.1.65), encoded by H022_RS0102490.
- Glycerol 3-phosphate + NAD+ <=> Dihydroxyacetone phosphate + H+ + NADH in the cytosol. Glycerol-3-Phosphate Dehydrogenase (NAD) (EC 1.1.1.94), encoded by H022_RS0117020.
- Dihydroxyacetone phosphate + H2O => glycerone + phosphate in the cytosol. Alkaline Phosphatase (EC 3.1.3.1), encoded by H022_RS0105915.
- Glycerol 3-phosphate + NADP+ => Dihydroxyacetone phosphate + H+ + NADPH in the cytosol. glycerol-3-phosphate dehydrogenase (NADP) (EC 1.1.1.94), encoded by H022_RS0117020.
- Glycerol 3-phosphate + Ubiquinone-8 => Dihydroxyacetone phosphate + Ubiquinol-8 in the cytosol. glycerol-3-phosphate dehydrogenase (ubiquinone-8) (EC 1.1.99.5), encoded by H022_RS0118940.
- Glycerol 3-phosphate + Menaquinone 8 => Dihydroxyacetone phosphate + Menaquinol 8 in the cytosol. glycerol-3-phosphate dehydrogenase (menaquinone-8) (EC 1.1.99.5), encoded by H022_RS0118940.
- 2-Demethylmenaquinone 8 + Glycerol 3-phosphate => 2-Demethylmenaquinol 8 + Dihydroxyacetone phosphate in the cytosol. glycerol-3-phosphate dehydrogenase (demethylmenaquinone-8) (EC 1.1.99.5), encoded by H022_RS0118940.
- FAD + Glycerol 3-phosphate => Dihydroxyacetone phosphate + FADH2 in the cytosol. glycerol 3 phosphate dehydrogenase FAD irreversible, encoded by H022_RS0118940.
- CDP-1,2-ditetradecanoylglycerol + L-serine => CMP + H+ + phosphatidylserine (ditetradecanoyl, n-C14:0) in the cytosol. Phosphatidylserine syntase (n-C14:0) (EC 2.7.8.8), encoded by H022_RS0100560.
- H+ + phosphatidylserine (ditetradecanoyl, n-C14:0) => CO2 + phosphatidylethanolamine (ditetradecanoyl, n-C14:0) in the cytosol. Phosphatidylserine decarboxylase (n-C14:0) (EC 4.1.1.65), encoded by H022_RS0102490.
- ATP + CoA + Pimelate => AMP + Pimeloyl-CoA + Diphosphate in the cytosol. 6-carboxyhexanoate-CoA ligase (EC 6.2.1.14), no gene assigned.
- 1,2-Diacyl-sn-glycerol (didodecanoyl, n-C12:0) + ATP => ADP + H+ + 1,2-didodecanoyl-sn-glycerol 3-phosphate in the cytosol. diacylglycerol kinase (n-C12:0) (EC 2.7.1.107), encoded by H022_RS0118910.
- 1,2-Diacyl-sn-glycerol (ditetradecanoyl, n-C14:0) + ATP => ADP + H+ + 1,2-ditetradecanoyl-sn-glycerol 3-phosphate in the cytosol. diacylglycerol kinase (n-C14:0) (EC 2.7.1.107), encoded by H022_RS0118910.
- 1,2-Diacyl-sn-glycerol (ditetradec-7-enoyl, n-C14:1) + ATP => ADP + H+ + 1,2-ditetradec-7-enoyl-sn-glycerol 3-phosphate in the cytosol. diacylglycerol kinase (n-C14:1) (EC 2.7.1.107), encoded by H022_RS0118910.
- 1,2-Diacyl-sn-glycerol (dihexadecanoyl, n-C16:0) + ATP => ADP + H+ + 1,2-dihexadecanoyl-sn-glycerol 3-phosphate in the cytosol. diacylglycerol kinase (n-C16:0) (EC 2.7.1.107), encoded by H022_RS0118910.
- 1,2-Diacyl-sn-glycerol (dihexadec-9-enoyl, n-C16:1) + ATP => ADP + H+ + 1,2-dihexadec-9-enoyl-sn-glycerol 3-phosphate in the cytosol. diacylglycerol kinase (n-C16:1) (EC 2.7.1.107), encoded by H022_RS0118910.
- 1,2-Diacyl-sn-glycerol (dioctadecanoyl, n-C18:0) + ATP => ADP + H+ + 1,2-dioctadecanoyl-sn-glycerol 3-phosphate in the cytosol. diacylglycerol kinase (n-C18:0) (EC 2.7.1.107), encoded by H022_RS0118910.
- 1,2-Diacyl-sn-glycerol (dioctadec-11-enoyl, n-C18:1) + ATP => ADP + H+ + 1,2-dioctadec-11-enoyl-sn-glycerol 3-phosphate in the cytosol. diacylglycerol kinase (n-C18:1) (EC 2.7.1.107), encoded by H022_RS0118910.
- sn-Glycero-3-phosphocholine + H2O => Choline + Glycerol 3-phosphate + H+ in the cytosol. Glycerophosphodiester Phosphodiesterase (Glycerophosphocholine) (EC 3.1.4.2, 3.1.4.46), encoded by H022_RS0118900 or H022_RS0107275 or H022_RS0103195.
- 1,2-Dianteisoheptadecanoyl-sn-glycerol + ATP => ADP + H+ + 1,2-dianteisoheptadecanoyl-sn-glycerol 3-phosphate (14-methyl-hexadecanoyl, anteiso-C17) in the cytosol. anteisoheptadecanoyl-Diacylglycerol kinase (EC 2.7.1.107), encoded by H022_RS0118910.
- 1,2-Dianteisopentadecanoyl-sn-glycerol + ATP => ADP + H+ + 1,2-dianteisopentadecanoyl-sn-glycerol 3-phosphate (12-methyl-tetradecanoyl, anteiso-C15) in the cytosol. anteisopentadecanoyl-Diacylglycerol kinase (EC 2.7.1.107), encoded by H022_RS0118910.
- 1,2-Diisoheptadecanoyl-sn-glycerol + ATP => ADP + H+ + 1,2-diisoheptadecanoyl-sn-glycerol 3-phosphate (15-methyl-hexadecanoyl, iso-C17) in the cytosol. isoheptadecanoyl-Diacylglycerol kinase (EC 2.7.1.107), encoded by H022_RS0118910.
- 1,2-Diisohexadecanoyl-sn-glycerol + ATP => ADP + H+ + 1,2-diisohexadecanoyl-sn-glycerol 3-phosphate (14-methyl-pentadecanoyl, iso-C16) in the cytosol. isohexadecanoyl-Diacylglycerol kinase (EC 2.7.1.107), encoded by H022_RS0118910.
- 1,2-Diisopentadecanoyl-sn-glycerol + ATP => ADP + H+ + 1,2-diisopentadecanoyl-sn-glycerol 3-phosphate (13-methyl-tetradecanoyl, iso-C15) in the cytosol. isopentadecanoyl-Diacylglycerol kinase (EC 2.7.1.107), encoded by H022_RS0118910.
- 1,2-Diisotetradecanoyl-sn-glycerol + ATP => ADP + H+ + 1,2-diisotetradecanoyl-sn-glycerol 3-phosphate (12-methyl-tridecanoyl, iso-C14) in the cytosol. isotetradecanoyl-Diacylglycerol kinase (EC 2.7.1.107), encoded by H022_RS0118910.
- 1-Acyl-sn-glycero-3-phosphoethanolamine (n-C12:0) + H2O => laurate + sn-Glycero-3-phosphoethanolamine + H+ in the cytosol. Lysophospholipase L1 (2-acylglycerophosphoethanolamine, n-C12:0) (EC 3.1.1.5), encoded by H022_RS0117525 or H022_RS0116110 or H022_RS0115635 or H022_RS0117310.
- sn-Glycero-3-phosphoethanolamine + H2O => Ethanolamine + Glycerol 3-phosphate + H+ in the cytosol. Glycerophosphodiester phosphodiesterase (Glycerophosphoethanolamine) (EC 3.1.4.46), encoded by H022_RS0103195 or H022_RS0107275 or H022_RS0118900.
- 1-Acyl-sn-glycero-3-phosphoethanolamine (n-C14:0) + H2O => sn-Glycero-3-phosphoethanolamine + H+ + tetradecanoate (n-C14:0) in the cytosol. Lysophospholipase L1 (2-acylglycerophosphoethanolamine, n-C14:0) (EC 3.1.1.5), encoded by H022_RS0116110 or H022_RS0117310 or H022_RS0115635 or H022_RS0117525.
- 1-Acyl-sn-glycero-3-phosphoethanolamine (n-C14:1) + H2O => sn-Glycero-3-phosphoethanolamine + H+ + tetradecenoate (n-C14:1) in the cytosol. Lysophospholipase L1 (2-acylglycerophosphoethanolamine, n-C14:1) (EC 3.1.1.5), encoded by H022_RS0115635 or H022_RS0117310 or H022_RS0116110 or H022_RS0117525.
- 1-Acyl-sn-glycero-3-phosphoethanolamine (n-C16:0) + H2O => sn-Glycero-3-phosphoethanolamine + H+ + Hexadecanoate (n-C16:0) in the cytosol. Lysophospholipase L1 (2-acylglycerophosphoethanolamine, n-C16:0) (EC 3.1.1.5), encoded by H022_RS0115635 or H022_RS0117310 or H022_RS0116110 or H022_RS0117525.
- 1-Acyl-sn-glycero-3-phosphoethanolamine (n-C16:1) + H2O => sn-Glycero-3-phosphoethanolamine + H+ + Hexadecenoate (n-C16:1) in the cytosol. Lysophospholipase L1 (2-acylglycerophosphoethanolamine, n-C16:1) (EC 3.1.1.5), encoded by H022_RS0117310 or H022_RS0115635 or H022_RS0116110 or H022_RS0117525.
- 1-Acyl-sn-glycero-3-phosphoethanolamine (n-C18:0) + H2O => sn-Glycero-3-phosphoethanolamine + H+ + octadecanoate (n-C18:0) in the cytosol. Lysophospholipase L1 (2-acylglycerophosphoethanolamine, n-C18:0) (EC 3.1.1.5), encoded by H022_RS0116110 or H022_RS0117310 or H022_RS0115635 or H022_RS0117525.
- 1-Acyl-sn-glycero-3-phosphoethanolamine (n-C18:1) + H2O => sn-Glycero-3-phosphoethanolamine + H+ + octadecenoate (n-C18:1) in the cytosol. Lysophospholipase L1 (2-acylglycerophosphoethanolamine, n-C18:1) (EC 3.1.1.5), encoded by H022_RS0117525 or H022_RS0115635 or H022_RS0117310 or H022_RS0116110.
- 1-Acyl-sn-glycero-3-phosphoglycerol (n-C12:0) + H2O => laurate + Glycerophosphoglycerol + H+ in the cytosol. Lysophospholipase L1 (2-acylglycerophosphoglycerol, n-C12:0) (EC 3.1.1.5), encoded by H022_RS0117525 or H022_RS0116110 or H022_RS0117310 or H022_RS0115635.
- Glycerophosphoglycerol + H2O => Glycerol 3-phosphate + Glycerol + H+ in the cytosol. Glycerophosphodiester phosphodiesterase (Glycerophosphoglycerol) (EC 3.1.4.46), encoded by H022_RS0118900 or H022_RS0107275 or H022_RS0103195.
- 1-Acyl-sn-glycero-3-phosphoglycerol (n-C14:0) + H2O => Glycerophosphoglycerol + H+ + tetradecanoate (n-C14:0) in the cytosol. Lysophospholipase L1 (2-acylglycerophosphoglycerol, n-C14:0) (EC 3.1.1.5), encoded by H022_RS0115635 or H022_RS0117310 or H022_RS0116110 or H022_RS0117525.
- 1-Acyl-sn-glycero-3-phosphoglycerol (n-C14:1) + H2O => Glycerophosphoglycerol + H+ + tetradecenoate (n-C14:1) in the cytosol. Lysophospholipase L1 (2-acylglycerophosphoglycerol, n-C14:1) (EC 3.1.1.5), encoded by H022_RS0117525 or H022_RS0117310 or H022_RS0115635 or H022_RS0116110.
- 1-Acyl-sn-glycero-3-phosphoglycerol (n-C16:0) + H2O => Glycerophosphoglycerol + H+ + Hexadecanoate (n-C16:0) in the cytosol. Lysophospholipase L1 (2-acylglycerophosphoglycerol, n-C16:0) (EC 3.1.1.5), encoded by H022_RS0117525 or H022_RS0116110 or H022_RS0115635 or H022_RS0117310.
- 1-Acyl-sn-glycero-3-phosphoglycerol (n-C16:1) + H2O => Glycerophosphoglycerol + H+ + Hexadecenoate (n-C16:1) in the cytosol. Lysophospholipase L1 (2-acylglycerophosphoglycerol, n-C16:1) (EC 3.1.1.5), encoded by H022_RS0117310 or H022_RS0115635 or H022_RS0116110 or H022_RS0117525.
- 1-Acyl-sn-glycero-3-phosphoglycerol (n-C18:0) + H2O => Glycerophosphoglycerol + H+ + octadecanoate (n-C18:0) in the cytosol. Lysophospholipase L1 (2-acylglycerophosphoglycerol, n-C18:0) (EC 3.1.1.5), encoded by H022_RS0115635 or H022_RS0117310 or H022_RS0116110 or H022_RS0117525.
- 1-Acyl-sn-glycero-3-phosphoglycerol (n-C18:1) + H2O => Glycerophosphoglycerol + H+ + octadecenoate (n-C18:1) in the cytosol. Lysophospholipase L1 (2-acylglycerophosphoglycerol, n-C18:1) (EC 3.1.1.5), encoded by H022_RS0116110 or H022_RS0117310 or H022_RS0115635 or H022_RS0117525.
- 2-dodecanoyl-sn-glycerol 3-phosphate + H2O => laurate + Glycerol 3-phosphate + 2 H+ in the cytosol. Lysophospholipase L2 (2-acylglycerophosphotidate, n-C12:0) (EC 3.1.1.5), encoded by H022_RS0115635 or H022_RS0117310 or H022_RS0116110 or H022_RS0117525.
- 2-tetradecanoyl-sn-glycerol 3-phosphate + H2O => Glycerol 3-phosphate + 2 H+ + tetradecanoate (n-C14:0) in the cytosol. Lysophospholipase L2 (2-acylglycerophosphotidate, n-C14:0) (EC 3.1.1.5), encoded by H022_RS0117525 or H022_RS0115635 or H022_RS0117310 or H022_RS0116110.
- 2-tetradec-7-enoyl-sn-glycerol 3-phosphate + H2O => Glycerol 3-phosphate + 2 H+ + tetradecenoate (n-C14:1) in the cytosol. Lysophospholipase L2 (2-acylglycerophosphotidate, n-C14:1) (EC 3.1.1.5), encoded by H022_RS0117310 or H022_RS0115635 or H022_RS0116110 or H022_RS0117525.
- 2-hexadecanoyl-sn-glycerol 3-phosphate + H2O => Glycerol 3-phosphate + 2 H+ + Hexadecanoate (n-C16:0) in the cytosol. Lysophospholipase L2 (2-acylglycerophosphotidate, n-C16:0) (EC 3.1.1.5), encoded by H022_RS0116110 or H022_RS0117310 or H022_RS0115635 or H022_RS0117525.
- 2-hexadec-9-enoyl-sn-glycerol 3-phosphate + H2O => Glycerol 3-phosphate + 2 H+ + Hexadecenoate (n-C16:1) in the cytosol. Lysophospholipase L2 (2-acylglycerophosphotidate, n-C16:1) (EC 3.1.1.5), encoded by H022_RS0117525 or H022_RS0116110 or H022_RS0117310 or H022_RS0115635.
- 2-octadecanoyl-sn-glycerol 3-phosphate + H2O => Glycerol 3-phosphate + 2 H+ + octadecanoate (n-C18:0) in the cytosol. Lysophospholipase L2 (2-acylglycerophosphotidate, n-C18:0) (EC 3.1.1.5), encoded by H022_RS0117525 or H022_RS0116110 or H022_RS0117310 or H022_RS0115635.
- 2-octadec-11-enoyl-sn-glycerol 3-phosphate + H2O => Glycerol 3-phosphate + 2 H+ + octadecenoate (n-C18:1) in the cytosol. Lysophospholipase L2 (2-acylglycerophosphotidate, n-C18:1) (EC 3.1.1.5), encoded by H022_RS0116110 or H022_RS0117310 or H022_RS0115635 or H022_RS0117525.
- 2-Acyl-sn-glycero-3-phosphoethanolamine (n-C12:0) + H2O => laurate + sn-Glycero-3-phosphoethanolamine + H+ in the cytosol. Lysophospholipase L2 (2-acylglycerophosphoethanolamine, n-C12:0) (EC 3.1.1.5), encoded by H022_RS0116110 or H022_RS0117310 or H022_RS0115635 or H022_RS0117525.
- 2-Acyl-sn-glycero-3-phosphoethanolamine (n-C14:0) + H2O => sn-Glycero-3-phosphoethanolamine + H+ + tetradecanoate (n-C14:0) in the cytosol. Lysophospholipase L2 (2-acylglycerophosphoethanolamine, n-C14:0) (EC 3.1.1.5), encoded by H022_RS0116110 or H022_RS0117310 or H022_RS0115635 or H022_RS0117525.
- 2-Acyl-sn-glycero-3-phosphoethanolamine (n-C14:1) + H2O => sn-Glycero-3-phosphoethanolamine + H+ + tetradecenoate (n-C14:1) in the cytosol. Lysophospholipase L2 (2-acylglycerophosphoethanolamine, n-C14:1) (EC 3.1.1.5), encoded by H022_RS0117525 or H022_RS0116110 or H022_RS0115635 or H022_RS0117310.
- 2-Acyl-sn-glycero-3-phosphoethanolamine (n-C16:0) + H2O => sn-Glycero-3-phosphoethanolamine + H+ + Hexadecanoate (n-C16:0) in the cytosol. Lysophospholipase L2 (2-acylglycerophosphoethanolamine, n-C16:0) (EC 3.1.1.5), encoded by H022_RS0117525 or H022_RS0116110 or H022_RS0117310 or H022_RS0115635.
- 2-Acyl-sn-glycero-3-phosphoethanolamine (n-C16:1) + H2O => sn-Glycero-3-phosphoethanolamine + H+ + Hexadecenoate (n-C16:1) in the cytosol. Lysophospholipase L2 (2-acylglycerophosphoethanolamine, n-C16:1) (EC 3.1.1.5), encoded by H022_RS0117525 or H022_RS0116110 or H022_RS0117310 or H022_RS0115635.
- 2-Acyl-sn-glycero-3-phosphoethanolamine (n-C18:0) + H2O => sn-Glycero-3-phosphoethanolamine + H+ + octadecanoate (n-C18:0) in the cytosol. Lysophospholipase L2 (2-acylglycerophosphoethanolamine, n-C18:0) (EC 3.1.1.5), encoded by H022_RS0116110 or H022_RS0117310 or H022_RS0115635 or H022_RS0117525.
- 2-Acyl-sn-glycero-3-phosphoethanolamine (n-C18:1) + H2O => sn-Glycero-3-phosphoethanolamine + H+ + octadecenoate (n-C18:1) in the cytosol. Lysophospholipase L2 (2-acylglycerophosphoethanolamine, n-C18:1) (EC 3.1.1.5), encoded by H022_RS0117525 or H022_RS0115635 or H022_RS0117310 or H022_RS0116110.
- 2-Acyl-sn-glycero-3-phosphoglycerol (n-C12:0) + H2O => laurate + Glycerophosphoglycerol + H+ in the cytosol. Lysophospholipase L2 (2-acylglycerophosphoglycerol, n-C12:0) (EC 3.1.1.5), encoded by H022_RS0117525 or H022_RS0117310 or H022_RS0115635 or H022_RS0116110.
- 2-Acyl-sn-glycero-3-phosphoglycerol (n-C14:0) + H2O => Glycerophosphoglycerol + H+ + tetradecanoate (n-C14:0) in the cytosol. Lysophospholipase L2 (2-acylglycerophosphoglycerol, n-C14:0) (EC 3.1.1.5), encoded by H022_RS0116110 or H022_RS0115635 or H022_RS0117310 or H022_RS0117525.
- 2-Acyl-sn-glycero-3-phosphoglycerol (n-C14:1) + H2O => Glycerophosphoglycerol + H+ + tetradecenoate (n-C14:1) in the cytosol. Lysophospholipase L2 (2-acylglycerophosphoglycerol, n-C14:1) (EC 3.1.1.5), encoded by H022_RS0117525 or H022_RS0115635 or H022_RS0117310 or H022_RS0116110.
- 2-Acyl-sn-glycero-3-phosphoglycerol (n-C16:0) + H2O => Glycerophosphoglycerol + H+ + Hexadecanoate (n-C16:0) in the cytosol. Lysophospholipase L2 (2-acylglycerophosphoglycerol, n-C16:0) (EC 3.1.1.5), encoded by H022_RS0117525 or H022_RS0116110 or H022_RS0115635 or H022_RS0117310.
- 2-Acyl-sn-glycero-3-phosphoglycerol (n-C16:1) + H2O => Glycerophosphoglycerol + H+ + Hexadecenoate (n-C16:1) in the cytosol. Lysophospholipase L2 (2-acylglycerophosphoglycerol, n-C16:1) (EC 3.1.1.5), encoded by H022_RS0116110 or H022_RS0117310 or H022_RS0115635 or H022_RS0117525.
- 2-Acyl-sn-glycero-3-phosphoglycerol (n-C18:0) + H2O => Glycerophosphoglycerol + H+ + octadecanoate (n-C18:0) in the cytosol. Lysophospholipase L2 (2-acylglycerophosphoglycerol, n-C18:0) (EC 3.1.1.5), encoded by H022_RS0117525 or H022_RS0117310 or H022_RS0115635 or H022_RS0116110.
- 2-Acyl-sn-glycero-3-phosphoglycerol (n-C18:1) + H2O => Glycerophosphoglycerol + H+ + octadecenoate (n-C18:1) in the cytosol. Lysophospholipase L2 (2-acylglycerophosphoglycerol, n-C18:1) (EC 3.1.1.5), encoded by H022_RS0115635 or H022_RS0117310 or H022_RS0116110 or H022_RS0117525.